Sulfur cycle - Crinalium epipsammum
KEGG pathway cep01320
Organism: Crinalium epipsammum (Prokaryotes > Bacteria > Cyanobacteriota > Crinalium)
The steps and any description are KEGG's general ones. This genome's genes are matched to them by orthology.
Class: Pathway map

Sulfur is one of the six most common chemical elements CHNOPS that constitute living organisms. This map shows a biogeochemical cycle of sulfur compounds and how different microorganisms are responsible for chemical transformations under different environments including atmospheric, hydrospheric and lithospheric environments. Details of chemical reactions and responsible enzymes are shown in map00920 for Sulfur metabolism. Here chemical transformations are represented by KEGG modules, including sulfur reduction from elemental sulfur to hydrogen sulfide by sulfur-reducing bacteria and archaea, sulfide oxidation from hydrogen sulfide to elemental sulfur by sulfur-oxidizing phototrophs, sulfur oxidataion from thiosulfate to sulfate by sulfur-oxidizing chemotrophs, dissimilatory sulfate reduction by sulfate-reducing bacteria and archaea, and assimilatory sulfate reduction by both prokaryotes and eukaryotes excluding animals.

## Assimilatory sulfate reduction, sulfate => H2S (module M00176, complete in this genome)
(1) Sulfate => Adenylyl sulfate. ATP + Sulfate <=> Diphosphate + Adenylyl sulfate (R00529, EC 2.7.7.4). Catalysed by sulfate adenylyltransferase: Cri9333_4528.
(2) Adenylyl sulfate => 3'-Phosphoadenylyl sulfate. ATP + Adenylyl sulfate <=> ADP + 3'-Phosphoadenylyl sulfate (R00509, EC 2.7.1.25). Catalysed by adenylylsulfate kinase: Cri9333_0772.
(3) 3'-Phosphoadenylyl sulfate => Sulfite. Thioredoxin + 3'-Phosphoadenylyl sulfate <=> Thioredoxin disulfide + Sulfite + Adenosine 3',5'-bisphosphate (R02021, EC 1.8.4.8). Catalysed by phosphoadenosine phosphosulfate reductase: Cri9333_0080.
(4) Sulfite => Hydrogen sulfide. Hydrogen sulfide + 6 Oxidized ferredoxin + 3 H2O <=> Sulfite + 6 Reduced ferredoxin + 6 H+ (R00859, EC 1.8.7.1). Catalysed by sulfite reductase (ferredoxin): Cri9333_2799.

## Further reactions
* Hydrogen sulfide => L-Cysteine. O-Acetyl-L-serine + Hydrogen sulfide <=> L-Cysteine + Acetate (R00897, EC 2.5.1.47). Catalysed by cysteine synthase: Cri9333_1780, Cri9333_4370.

## Modules complete in this genome
* Cysteine biosynthesis, serine => cysteine (M00021)
* Assimilatory sulfate reduction, sulfate => H2S (M00176)
